# Cardiolipin Biosynthesis CL(18:1(9Z)/18:1(9Z)/22:5(4Z,7Z,10Z,13Z,16Z)/18:1(11Z)) (SMP0079268, PW080284)

Organism: Bos taurus
Category: Metabolic

## Description
Cardiolipin (CL) is an important component of the inner mitochondrial membrane where it constitutes about 20% of the total lipid composition. It is essential for the optimal function of numerous enzymes that are involved in mitochondrial energy metabolism. (Wikipedia) Cardiolipin biosynthesis occurs mainly in the mitochondria, but there also exists an alternative synthesis route for CDP-diacylglycerol that takes place in the endoplasmic reticulum. This second route may supplement this pathway. All membrane-localized enzymes are coloured dark green in the image. First, dihydroxyacetone phosphate (or glycerone phosphate) from glycolysis is used by the cytosolic enzyme glycerol-3-phosphate dehydrogenase [NAD(+)] to synthesize sn-glycerol 3-phosphate. Second, the mitochondrial outer membrane enzyme glycerol-3-phosphate acyltransferase esterifies an acyl-group to the sn-1 position of sn-glycerol 3-phosphate to form 1-acyl-sn-glycerol 3-phosphate (lysophosphatidic acid or LPA). Third, the enzyme 1-acyl-sn-glycerol-3-phosphate acyltransferase converts LPA into phosphatidic acid (PA or 1,2-diacyl-sn-glycerol 3-phosphate) by esterifying an acyl-group to the sn-2 position of the glycerol backbone. PA is then transferred to the inner mitochondrial membrane to continue cardiolipin synthesis. Fourth, magnesium-dependent phosphatidate cytidylyltransferase catalyzes the conversion of PA into CDP-diacylglycerol. Fifth, CDP-diacylglycerol--glycerol-3-phosphate 3-phosphatidyltransferase synthesizes phosphatidylglycerophosphate (PGP). Sixth, phosphatidylglycerophosphatase and protein-tyrosine phosphatase dephosphorylates PGP to form phosphatidylglycerol (PG). Last, cardiolipin synthase catalyzes the synthesis of cardiolipin by transferring a phosphatidyl group from a second CDP-diacylglycerol to PG. It requires a divalent metal cation cofactor.

## Reactions and transport
1. NADH + Dihydroxyacetone phosphate + Hydrogen Ion => NAD + Glycerol 3-phosphate; catalyst: Glycerol-3-phosphate dehydrogenase [NAD(+)], cytoplasmic (GPD1)
2. Oleoyl-CoA + Glycerol 3-phosphate => Coenzyme A + LPA(18:1(9Z)/0:0); catalyst: Dihydroxyacetone phosphate acyltransferase (GNPAT)
3. LPA(18:1(9Z)/0:0) + Oleoyl-CoA => Coenzyme A + PA(18:1(9Z)/18:1(9Z)); catalyst: 1-acyl-sn-glycerol-3-phosphate acyltransferase delta (AGPAT4)
4. Transport: PA(18:1(9Z)/18:1(9Z)) [Mitochondrial Outer Membrane] => PA(18:1(9Z)/18:1(9Z)) [Mitochondrial Inner Membrane]
5. Cytidine triphosphate + PA(18:1(9Z)/18:1(9Z)) => CDP-DG(18:1(9Z)/18:1(9Z)) + Pyrophosphate; catalyst: Phosphatidate cytidylyltransferase 2 (CDS2); EC 2.7.7.41
6. CDP-DG(18:1(9Z)/18:1(9Z)) + Glycerol 3-phosphate => Cytidine monophosphate + PGP(18:1(9Z)/18:1(9Z)); catalyst: CDP-diacylglycerol--glycerol-3-phosphate 3-phosphatidyltransferase, mitochondrial (PGS1); EC 2.7.8.5
7. Water + PGP(18:1(9Z)/18:1(9Z)) => PG(18:1(9Z)/18:1(9Z)) + Phosphate; catalyst: Protein tyrosine phosphatase, mitochondrial 1 (PTPMT1)
8. CDP-DG(22:5(4Z,7Z,10Z,13Z,16Z)/18:1(11Z)) + PG(18:1(9Z)/18:1(9Z)) => Cytidine monophosphate + CL(18:1(9Z)/18:1(9Z)/22:5(4Z,7Z,10Z,13Z,16Z)/18:1(11Z)); catalyst: CRLS1 protein (CRLS1)

## Linked pathways
Glycolysis via Dihydroxyacetone phosphate

## Proteins
Glycerol-3-phosphate dehydrogenase [NAD(+)], cytoplasmic (GPD1, Q5EA88); Phosphatidate cytidylyltransferase 2 (CDS2, A0JNC1); Dihydroxyacetone phosphate acyltransferase (GNPAT, A4IF87); CDP-diacylglycerol--glycerol-3-phosphate 3-phosphatidyltransferase, mitochondrial (PGS1, Q2KJ28); CRLS1 protein (CRLS1, A5PJS7); Protein tyrosine phosphatase, mitochondrial 1 (PTPMT1, Q2NKZ7); 1-acyl-sn-glycerol-3-phosphate acyltransferase delta (AGPAT4, Q5E9R2)

## Metabolites
CDP-DG(18:1(9Z)/18:1(9Z)); CDP-DG(22:5(4Z,7Z,10Z,13Z,16Z)/18:1(11Z)); CL(18:1(9Z)/18:1(9Z)/22:5(4Z,7Z,10Z,13Z,16Z)/18:1(11Z)); Coenzyme A; Cytidine monophosphate; Cytidine triphosphate; Dihydroxyacetone phosphate; Glycerol 3-phosphate; Hydrogen Ion; LPA(18:1(9Z)/0:0); NAD; NADH; Oleoyl-CoA; PA(18:1(9Z)/18:1(9Z)); PG(18:1(9Z)/18:1(9Z)); PGP(18:1(9Z)/18:1(9Z)); Phosphate; Pyrophosphate; Water